Lactobacillus reuteri SD2112 (Tjmoutinho/Lactobacillus): Lysine degradation
Organism: Limosilactobacillus reuteri SD2112
3 reactions and 2 genes.
The model file names no subsystems; reactions are grouped by the subsystem or pathway that their identifiers have in BiGG, VMH, KEGG or MetaCyc, so a group may be only a fragment of its pathway.

1. 6-Amino-2-oxohexanoate cyclation (rxn02916_c)
   2-Oxo-6-aminocaproate → H2O + H+ + delta1-Piperideine-2-carboxylate  (cytosol)

2. D-2,6-Diaminohexanoic acid 5,6-aminomutase (rxn02045_c), EC 5.4.3.4
   D-Lysine ⇌ 2,5-Diaminohexanoate  (cytosol)
   Genes: 491077_._3_._peg_._104

3. N2-(D-1-carboxylethyl)-L-lysine:NADP+ oxidoreductase (L-lysine-forming) (rxn00314_c), EC 1.5.1.16
   H2O + NADP + Lysopine ⇌ NADPH + Pyruvate + L-Lysine + H+  (cytosol)
   Genes: 491077_._3_._peg_._1011